Cardiolipin Biosynthesis CL(12:0/12:0/14:0/17:0) (SMP0188989)

Organism: Homo sapiens
Category: Metabolite Pathway / Metabolic

Summary
Cardiolipin (CL) is an important component of the inner mitochondrial membrane where it constitutes about 20% of the total lipid composition. It is essential for the optimal function of numerous enzymes that are involved in mitochondrial energy metabolism (Wikipedia). Cardiolipin biosynthesis occurs mainly in the mitochondria, but there also exists an alternative synthesis route for CDP-diacylglycerol that takes place in the endoplasmic reticulum. This second route may supplement this pathway. All membrane-localized enzymes are coloured dark green in the image. First, dihydroxyacetone phosphate (or glycerone phosphate) from glycolysis is used by the cytosolic enzyme glycerol-3-phosphate dehydrogenase [NAD(+)] to synthesize sn-glycerol 3-phosphate. Second, the mitochondrial outer membrane enzyme glycerol-3-phosphate acyltransferase esterifies an acyl-group to the sn-1 position of sn-glycerol 3-phosphate to form 1-acyl-sn-glycerol 3-phosphate (lysophosphatidic acid or LPA). Third, the enzyme 1-acyl-sn-glycerol-3-phosphate acyltransferase converts LPA into phosphatidic acid (PA or 1,2-diacyl-sn-glycerol 3-phosphate) by esterifying an acyl-group to the sn-2 position of the glycerol backbone. PA is then transferred to the inner mitochondrial membrane to continue cardiolipin synthesis. Fourth, magnesium-dependent phosphatidate cytidylyltransferase catalyzes the conversion of PA into CDP-diacylglycerol. Fifth, CDP-diacylglycerol--glycerol-3-phosphate 3-phosphatidyltransferase synthesizes phosphatidylglycerophosphate (PGP). Sixth, phosphatidylglycerophosphatase and protein-tyrosine phosphatase dephosphorylates PGP to form phosphatidylglycerol (PG). Last, cardiolipin synthase catalyzes the synthesis of cardiolipin by transferring a phosphatidyl group from a second CDP-diacylglycerol to PG. It requires a divalent metal cation cofactor.

Proteins
Glycerol-3-phosphate dehydrogenase [NAD(+)], cytoplasmic (GPD1, P21695); 1-Acyl-sn-glycerol-3-phosphate acyltransferase epsilon (AGPAT5, Q9NUQ2); Phosphatidate cytidylyltransferase 2 (CDS2, O95674); CDP-diacylglycerol--glycerol-3-phosphate 3-phosphatidyltransferase, mitochondrial (PGS1, Q32NB8); Phosphatidylglycerophosphatase and protein-tyrosine phosphatase 1 (PTPMT1, Q8WUK0); Cardiolipin synthase (CRLS1, Q9UJA2); Glycerol-3-phosphate acyltransferase

Genes in the diagram
GPAM

Metabolites
CDP-DG(12:0/12:0); Coenzyme A; Cytidine monophosphate; Cytidine triphosphate; Dihydroxyacetone phosphate; Glycerol 3-phosphate; Hydrogen Ion; Lauroyl-CoA; LysoPA(12:0/0:0); NAD; NADH; PA(12:0/12:0); PG(16:0/16:0); PGP(12:0/12:0); Phosphate; Pyrophosphate; Water

Reactions among these elements
1. Dihydroxyacetone phosphate + NADH => Glycerol 3-phosphate + NAD; catalyst: Glycerol-3-phosphate dehydrogenase [NAD(+)], cytoplasmic (GPD1)
2. Lauroyl-CoA + Glycerol 3-phosphate => Coenzyme A + LysoPA(12:0/0:0); catalyst: Glycerol-3-phosphate acyltransferase (GPAM), glycerol-3-phosphate acyltransferase
3. LysoPA(12:0/0:0) + Lauroyl-CoA => Coenzyme A + PA(12:0/12:0); catalyst: 1-Acyl-sn-glycerol-3-phosphate acyltransferase epsilon

References
PMID 16678169, PMID 21173190, PMID 22409430, PMID 18238778, PMID 16460752, PMID 24549054, PMID 7772607, PMID 14702039, PMID 17974005